# Biosynthesis of secondary metabolites - Formosa sp. Hel1_33_131 (part 2 of 2)
KEGG pathway for01110
Organism: Formosa sp. Hel1_33_131 (Prokaryotes > Bacteria > Bacteroidota > Formosa)
Derived from the reference map by orthology, which does not show that the pathway is active here.

Further reactions
Glycine <=> L-Serine. 5,10-Methylenetetrahydrofolate + Glycine + H2O <=> Tetrahydrofolate + L-Serine (R00945, EC 2.1.2.1). Catalysed by glycine hydroxymethyltransferase: FORMB_26080.
Glycine <=> Ammonia. Glycine + Tetrahydrofolate + NAD+ <=> 5,10-Methylenetetrahydrofolate + Ammonia + CO2 + NADH + H+ (R01221, EC 1.4.1.27). Catalysed by glycine cleavage system P protein (glycine dehydrogenase): FORMB_07650; dihydrolipoyl dehydrogenase: FORMB_01040, FORMB_01250; glycine cleavage system T protein (aminomethyltransferase): FORMB_26020; glycine cleavage system H protein: FORMB_15140.
2-Methoxy-6-all-trans-polyprenyl-1,4-benzoquinol <=> 5-Methoxy-2-methyl-3-(all-trans-polyprenyl)benzene-1,4-diol. S-Adenosyl-L-methionine + 2-Methoxy-6-all-trans-polyprenyl-1,4-benzoquinol <=> S-Adenosyl-L-homocysteine + 5-Methoxy-2-methyl-3-(all-trans-polyprenyl)benzene-1,4-diol (R09737, EC 2.1.1.201). Catalysed by demethylmenaquinone methyltransferase / 2-methoxy-6-polyprenyl-1,4-benzoquinol methylase: ubiE.
D-Fructose 6-phosphate <=> D-Mannose 6-phosphate. D-Mannose 6-phosphate <=> D-Fructose 6-phosphate (R00772, EC 5.3.1.8). Catalysed by mannose-6-phosphate isomerase: FORMB_02960, FORMB_03900.
D-Mannose 6-phosphate <=> D-Mannose 1-phosphate (R01818, EC 5.4.2.8). Catalysed by phosphomannomutase: FORMB_00760.
D-Mannose 1-phosphate <=> GDP-mannose. GTP + D-Mannose 1-phosphate <=> Diphosphate + GDP-mannose (R00885, EC 2.7.7.13). Catalysed by mannose-1-phosphate guanylyltransferase: FORMB_06920.
D-Glyceraldehyde 3-phosphate + Pyruvate <=> 1-Deoxy-D-xylulose 5-phosphate. Pyruvate + D-Glyceraldehyde 3-phosphate <=> 1-Deoxy-D-xylulose 5-phosphate + CO2 (R05636, EC 2.2.1.7). Catalysed by 1-deoxy-D-xylulose-5-phosphate synthase: FORMB_14630.
Anthraniloyl-CoA <=> 2-Methylquinolin-4-ol. Anthraniloyl-CoA + 2 Malonyl-CoA <=> 2-Methylquinolin-4-ol + 3 CO2 + 3 CoA (R12049, EC 2.3.1.-). Catalysed by acyl carrier protein: FORMB_11800.
Indoleglycerol phosphate <=> Indole. Indoleglycerol phosphate <=> Indole + D-Glyceraldehyde 3-phosphate (R02340, EC 4.2.1.20). Catalysed by tryptophan synthase alpha chain: FORMB_05280; tryptophan synthase beta chain: FORMB_05270.
L-Methionine <=> S-Adenosyl-L-methionine. Orthophosphate + Diphosphate + S-Adenosyl-L-methionine <=> ATP + L-Methionine + H2O (R00177, EC 2.5.1.6). Catalysed by S-adenosylmethionine synthetase: FORMB_09830.
ADP-glucose <=> Amylose. ADP-glucose + Amylose <=> ADP + Amylose (R02421, EC 2.4.1.21). Catalysed by starch synthase: FORMB_13890.
alpha-Carotene <=> Zeinoxanthin. alpha-Carotene + 2 Reduced ferredoxin + H+ + Oxygen <=> Zeinoxanthin + 2 Oxidized ferredoxin + H2O (R07530, EC 1.14.15.24). Catalysed by beta-carotene 3-hydroxylase: FORMB_05000.
Canthaxanthin <=> Phoenicoxanthin. Canthaxanthin + 2 Reduced ferredoxin + H+ + Oxygen <=> Phoenicoxanthin + 2 Oxidized ferredoxin + H2O (R07568, EC 1.14.15.24). Catalysed by beta-carotene 3-hydroxylase: FORMB_05000.
Phoenicoxanthin <=> Astaxanthin. Phoenicoxanthin + 2 Reduced ferredoxin + H+ + Oxygen <=> Astaxanthin + 2 Oxidized ferredoxin + H2O (R07572, EC 1.14.15.24). Catalysed by beta-carotene 3-hydroxylase: FORMB_05000.
L-Arogenate <=> L-Phenylalanine. L-Arogenate <=> L-Phenylalanine + H2O + CO2 (R00691, EC 4.2.1.51). Catalysed by prephenate dehydratase: FORMB_09800.
trans,trans-Farnesyl diphosphate <=> di-trans,poly-cis-Undecaprenyl diphosphate. trans,trans-Farnesyl diphosphate + 8 Isopentenyl diphosphate <=> di-trans,poly-cis-Undecaprenyl diphosphate + 8 Diphosphate (R06447, EC 2.5.1.31). Catalysed by undecaprenyl diphosphate synthase: FORMB_10460.
trans,trans-Farnesyl diphosphate <=> all-trans-Octaprenyl diphosphate. trans,trans-Farnesyl diphosphate + 5 Isopentenyl diphosphate <=> all-trans-Octaprenyl diphosphate + 5 Diphosphate (R09248, EC 2.5.1.90). Catalysed by octaprenyl-diphosphate synthase: FORMB_16080.
Acyl-carrier protein + Malonyl-CoA <=> Malonyl-[acyl-carrier protein]. Malonyl-CoA + Acyl-carrier protein <=> CoA + Malonyl-[acyl-carrier protein] (R01626, EC 2.3.1.39). Catalysed by [acyl-carrier-protein] S-malonyltransferase: FORMB_10000.
Acetyl-CoA <=> Malonyl-CoA. ATP + Acetyl-CoA + HCO3- <=> ADP + Orthophosphate + Malonyl-CoA (R00742, EC 6.4.1.2). Catalysed by acetyl-CoA carboxylase, biotin carboxylase subunit: FORMB_10570; acetyl-CoA carboxylase carboxyl transferase subunit alpha: FORMB_04550; acetyl-CoA carboxylase carboxyl transferase subunit beta: FORMB_06370; acetyl-CoA carboxylase biotin carboxyl carrier protein: FORMB_10580.
Acetaldehyde <=> Acetate. Acetaldehyde + NAD+ + H2O <=> Acetate + NADH + H+ (R00710, EC 1.2.1.3). Catalysed by aldehyde dehydrogenase (NAD+): FORMB_24770.
Acetate <=> Acetyl-CoA. ATP + Acetate + CoA <=> AMP + Diphosphate + Acetyl-CoA (R00235, EC 6.2.1.1). Catalysed by acetyl-CoA synthetase: FORMB_26710.
Propanoyl-CoA + Acetyl-CoA <=> 2-Methylacetoacetyl-CoA. Propanoyl-CoA + Acetyl-CoA <=> CoA + 2-Methylacetoacetyl-CoA (R00927, EC 2.3.1.16). Catalysed by acetyl-CoA acyltransferase: FORMB_23670.
cis-beta-D-Glucosyl-2-hydroxycinnamate <=> cis-2-Hydroxycinnamate. cis-beta-D-Glucosyl-2-hydroxycinnamate + H2O <=> cis-2-Hydroxycinnamate + D-Glucose (R04998, EC 3.2.1.21). Catalysed by beta-glucosidase: FORMB_10040.
Malonyl-CoA <=> Dodecanoyl-[acyl-carrier protein]. Malonyl-CoA + Acetyl-CoA <=> Dodecanoyl-[acyl-carrier protein] (R11671). Catalysed by 3-oxoacyl-[acyl-carrier protein] reductase: FORMB_05930, FORMB_24570, FORMB_26160; enoyl-[acyl-carrier protein] reductase I: FORMB_21620; [acyl-carrier-protein] S-malonyltransferase: FORMB_10000.
L-Aspartate <=> Oxaloacetate. L-Aspartate + 2-Oxoglutarate <=> Oxaloacetate + L-Glutamate (R00355, EC 2.6.1.1). Catalysed by aspartate aminotransferase: FORMB_05760, FORMB_06280.
Oxaloacetate <=> Phosphoenolpyruvate. ATP + Oxaloacetate <=> ADP + Phosphoenolpyruvate + CO2 (R00341, EC 4.1.1.49). Catalysed by phosphoenolpyruvate carboxykinase (ATP): FORMB_09070.
Pyruvate <=> Phosphoenolpyruvate. ATP + Pyruvate <=> ADP + Phosphoenolpyruvate (R00200, EC 2.7.1.40). Catalysed by pyruvate kinase: FORMB_11840.
Pyruvate <=> Acetyl-CoA. Pyruvate + CoA + NAD+ <=> Acetyl-CoA + CO2 + NADH + H+ (R00209, EC 1.2.1.104). Catalysed by pyruvate dehydrogenase E1 component subunit alpha: FORMB_18090; pyruvate dehydrogenase E1 component subunit beta: FORMB_09930; dihydrolipoyl dehydrogenase: FORMB_01040, FORMB_01250; pyruvate dehydrogenase E2 component (dihydrolipoyllysine-residue acetyltransferase): FORMB_18080.
Sinapyl alcohol <=> Syringyl lignin (R03919, EC 1.11.1.21). Catalysed by catalase-peroxidase: FORMB_22540.
L-Tyrosine <=> 3-(4-Hydroxyphenyl)pyruvate. L-Tyrosine + 2-Oxoglutarate <=> 3-(4-Hydroxyphenyl)pyruvate + L-Glutamate (R00734, EC 2.6.1.1, 2.6.1.9). Catalysed by aspartate aminotransferase: FORMB_05760, FORMB_06280; histidinol-phosphate aminotransferase: FORMB_26210.
Coniferyl alcohol <=> Guaiacyl lignin (R02596, EC 1.11.1.21). Catalysed by catalase-peroxidase: FORMB_22540.
4-Coumaryl alcohol <=> p-Hydroxyphenyl lignin (R04007, EC 1.11.1.21). Catalysed by catalase-peroxidase: FORMB_22540.
Dimethylallyl diphosphate <=> tRNA containing 6-isopentenyladenosine. Dimethylallyl diphosphate + tRNA adenine <=> Diphosphate + tRNA containing 6-isopentenyladenosine (R01122, EC 2.5.1.75). Catalysed by tRNA dimethylallyltransferase: FORMB_21690.
2-Oxoglutarate <=> Succinyl-CoA. 2-Oxoglutarate + CoA + NAD+ <=> Succinyl-CoA + CO2 + NADH + H+ (R08549, EC 1.2.1.105). Catalysed by 2-oxoglutarate dehydrogenase E1 component: FORMB_14770; dihydrolipoyl dehydrogenase: FORMB_01040, FORMB_01250; 2-oxoglutarate dehydrogenase E2 component (dihydrolipoamide succinyltransferase): FORMB_03740, FORMB_14780.
L-Glutamate <=> 2-Oxoglutarate. 2 L-Glutamate + NADP+ <=> L-Glutamine + 2-Oxoglutarate + NADPH + H+ (R00114, EC 1.4.1.13). Catalysed by glutamate synthase (NADPH) large chain: FORMB_11910; glutamate synthase (NADPH) small chain: FORMB_11900.
N-Acetyl-L-glutamate <=> N-Acetyl-L-glutamate 5-phosphate. ATP + N-Acetyl-L-glutamate <=> ADP + N-Acetyl-L-glutamate 5-phosphate (R02649, EC 2.7.2.8). Catalysed by acetylglutamate kinase: FORMB_03360.
Uroporphyrinogen I <=> Coproporphyrinogen I. Uroporphyrinogen I <=> Coproporphyrinogen I + 4 CO2 (R04972, EC 4.1.1.37). Catalysed by uroporphyrinogen decarboxylase: FORMB_13690.
Protoporphyrin <=> Magnesium protoporphyrin. ATP + Protoporphyrin + Magnesium cation + H2O <=> ADP + Orthophosphate + Magnesium protoporphyrin + 2 H+ (R03877, EC 6.6.1.1). Catalysed by magnesium chelatase subunit I: FORMB_05380.
Heme <=> Heme O. Heme + H2O + trans,trans-Farnesyl diphosphate <=> Heme O + Diphosphate (R07411, EC 2.5.1.141). Catalysed by heme o synthase: FORMB_11010.
Heme O <=> Heme A. Heme O + H2O + 2 Acceptor <=> Heme A + 2 Reduced acceptor (R07412, EC 1.17.99.9). Catalysed by heme a synthase: FORMB_02510.
3-Phospho-D-glycerate <=> 3-Phospho-D-glyceroyl phosphate. ATP + 3-Phospho-D-glycerate <=> ADP + 3-Phospho-D-glyceroyl phosphate (R01512, EC 2.7.2.3). Catalysed by phosphoglycerate kinase: FORMB_12750.
3-Phospho-D-glycerate <=> 3-Phosphonooxypyruvate. 3-Phospho-D-glycerate + NAD+ <=> 3-Phosphonooxypyruvate + NADH + H+ (R01513, EC 1.1.1.95). Catalysed by D-3-phosphoglycerate dehydrogenase / 2-oxoglutarate reductase: FORMB_00480, FORMB_08140.
L-Serine <=> Pyruvate. L-Serine <=> Pyruvate + Ammonia (R00220, EC 4.3.1.19). Catalysed by threonine dehydratase: FORMB_11850.
O-Phospho-L-serine <=> 3-Phosphonooxypyruvate. O-Phospho-L-serine + 2-Oxoglutarate <=> 3-Phosphonooxypyruvate + L-Glutamate (R04173, EC 2.6.1.52). Catalysed by phosphoserine aminotransferase: FORMB_00470.
L-Serine <=> L-Cysteine. L-Serine + Hydrogen sulfide <=> L-Cysteine + H2O (R00891, EC 4.2.1.22). Catalysed by cystathionine beta-synthase: FORMB_21180, FORMB_23090.
L-Serine <=> L-Cystathionine. L-Serine + L-Homocysteine <=> L-Cystathionine + H2O (R01290, EC 4.2.1.22). Catalysed by cystathionine beta-synthase: FORMB_21180, FORMB_23090.
L-Cystathionine <=> L-Homocysteine. L-Cystathionine + H2O <=> L-Homocysteine + Ammonia + Pyruvate (R01286, EC 4.4.1.13). Catalysed by cysteine-S-conjugate beta-lyase: FORMB_01120.
L-Homocysteine <=> L-Methionine. 5-Methyltetrahydrofolate + L-Homocysteine <=> Tetrahydrofolate + L-Methionine (R00946, EC 2.1.1.13). Catalysed by 5-methyltetrahydrofolate--homocysteine methyltransferase: FORMB_16040, FORMB_16050.
2-(2'-Methylthio)ethylmalic acid <=> 3-(2'-Methylthio)ethylmalic acid (R08620, EC 4.2.1.170). Catalysed by 3-isopropylmalate/(R)-2-methylmalate dehydratase large subunit: FORMB_15900.
2-Oxo-5-methylthiopentanoic acid <=> Homomethionine. 2-Oxo-5-methylthiopentanoic acid + L-Amino acid <=> Homomethionine + 2-Oxo acid (R08622, EC 2.6.1.-). Catalysed by branched-chain amino acid aminotransferase: FORMB_07690, FORMB_20780, FORMB_24420.
2-Phospho-D-glycerate <=> Phosphoenolpyruvate. 2-Phospho-D-glycerate <=> Phosphoenolpyruvate + H2O (R00658, EC 4.2.1.11). Catalysed by enolase 1/2/3: FORMB_06980.
2-Phospho-D-glycerate <=> 3-Phospho-D-glycerate (R01518, EC 5.4.2.12). Catalysed by 2,3-bisphosphoglycerate-independent phosphoglycerate mutase: FORMB_06010.
Ammonia <=> L-Glutamine. L-Glutamine + H2O <=> L-Glutamate + Ammonia (R00256, EC 6.3.5.5). Catalysed by carbamoyl-phosphate synthase large subunit: FORMB_12940, FORMB_23900; carbamoyl-phosphate synthase small subunit: FORMB_06990.
L-Proline <=> (S)-1-Pyrroline-5-carboxylate. L-Proline + NAD+ <=> (S)-1-Pyrroline-5-carboxylate + NADH + H+ (R01248, EC 1.5.1.2). Catalysed by pyrroline-5-carboxylate reductase: FORMB_03390.
L-Proline <=> (S)-1-Pyrroline-5-carboxylate. L-Proline + NADP+ <=> (S)-1-Pyrroline-5-carboxylate + NADPH + H+ (R01251, EC 1.5.1.2). Catalysed by pyrroline-5-carboxylate reductase: FORMB_03390.
L-Proline <=> (S)-1-Pyrroline-5-carboxylate. L-Proline + Quinone <=> (S)-1-Pyrroline-5-carboxylate + Hydroquinone (R01253, EC 1.5.5.2). Catalysed by proline dehydrogenase: FORMB_00350.
Links D-Glyceraldehyde and D-Glycerate. D-Glyceraldehyde + NAD+ + H2O <=> D-Glycerate + NADH + H+ (R01752, EC 1.2.1.3). Catalysed by aldehyde dehydrogenase (NAD+): FORMB_24770.
CDP-diacylglycerol <=> Phosphatidylserine. CDP-diacylglycerol + L-Serine <=> CMP + Phosphatidylserine (R01800, EC 2.7.8.8). Catalysed by CDP-diacylglycerol---serine O-phosphatidyltransferase: FORMB_02090.
Phosphatidylserine <=> Phosphatidylethanolamine. Phosphatidylserine <=> Phosphatidylethanolamine + CO2 (R02055, EC 4.1.1.65). Catalysed by phosphatidylserine decarboxylase: FORMB_05710.
Phosphatidate <=> CDP-diacylglycerol. CTP + Phosphatidate <=> Diphosphate + CDP-diacylglycerol (R01799, EC 2.7.7.41). Catalysed by phosphatidate cytidylyltransferase: FORMB_05700.
Phosphatidate <=> 1-Acyl-sn-glycerol 3-phosphate. Phosphatidate + CoA <=> 1-Acyl-sn-glycerol 3-phosphate + Acyl-CoA (R02241, EC 2.3.1.51). Catalysed by 1-acyl-sn-glycerol-3-phosphate acyltransferase: FORMB_13460.
ADP <=> ATP. ATP + NDP <=> ADP + Nucleoside triphosphate (R00331, EC 2.7.4.6). Catalysed by nucleoside-diphosphate kinase: FORMB_01670.
L-Ornithine <=> L-Glutamate 5-semialdehyde. L-Ornithine + 2-Oxoglutarate <=> L-Glutamate 5-semialdehyde + L-Glutamate (R00667, EC 2.6.1.13). Catalysed by ornithine--oxo-acid transaminase: FORMB_25030.
N-Acetyl-L-glutamate 5-semialdehyde <=> N-Acetyl-L-glutamate 5-phosphate. N-Acetyl-L-glutamate 5-semialdehyde + Orthophosphate + NADP+ <=> N-Acetyl-L-glutamate 5-phosphate + NADPH + H+ (R03443, EC 1.2.1.38). Catalysed by N-acetyl-gamma-glutamyl-phosphate reductase: FORMB_03400.
sn-Glycerol 3-phosphate <=> Glycerone phosphate. sn-Glycerol 3-phosphate + NAD+ <=> Glycerone phosphate + NADH + H+ (R00842, EC 1.1.1.94). Catalysed by glycerol-3-phosphate dehydrogenase (NAD(P)+): FORMB_12330.
sn-Glycerol 3-phosphate <=> Glycerone phosphate. sn-Glycerol 3-phosphate + NADP+ <=> Glycerone phosphate + NADPH + H+ (R00844, EC 1.1.1.94). Catalysed by glycerol-3-phosphate dehydrogenase (NAD(P)+): FORMB_12330.
D-Ribulose 5-phosphate <=> D-Xylulose 5-phosphate (R01529, EC 5.1.3.1). Catalysed by ribulose-phosphate 3-epimerase: FORMB_06420.
2-Polyprenyl-6-methoxy-1,4-benzoquinone <=> 2-Polyprenyl-3-methyl-6-methoxy-1,4-benzoquinone. 2-Polyprenyl-6-methoxy-1,4-benzoquinone + S-Adenosyl-L-methionine <=> 2-Polyprenyl-3-methyl-6-methoxy-1,4-benzoquinone + S-Adenosyl-L-homocysteine (R08774). Catalysed by demethylmenaquinone methyltransferase / 2-methoxy-6-polyprenyl-1,4-benzoquinol methylase: ubiE.
D-Fructose 6-phosphate <=> D-Fructose 1,6-bisphosphate. ATP + D-Fructose 6-phosphate <=> ADP + D-Fructose 1,6-bisphosphate (R00756, EC 2.7.1.11). Catalysed by 6-phosphofructokinase 1: FORMB_22370.
D-Fructose 1,6-bisphosphate <=> Glycerone phosphate + D-Glyceraldehyde 3-phosphate (R01068, EC 4.1.2.13). Catalysed by fructose-bisphosphate aldolase, class II: FORMB_06360.
D-Glyceraldehyde 3-phosphate <=> Glycerone phosphate (R01015, EC 5.3.1.1). Catalysed by triosephosphate isomerase (TIM): FORMB_18610.
D-Glyceraldehyde 3-phosphate <=> 3-Phospho-D-glyceroyl phosphate. D-Glyceraldehyde 3-phosphate + Orthophosphate + NAD+ <=> 3-Phospho-D-glyceroyl phosphate + NADH + H+ (R01061, EC 1.2.1.12). Catalysed by glyceraldehyde 3-phosphate dehydrogenase (phosphorylating): FORMB_04140, FORMB_05830, FORMB_22380.
D-Glyceraldehyde 3-phosphate + D-Fructose 6-phosphate <=> D-Erythrose 4-phosphate + D-Xylulose 5-phosphate. D-Fructose 6-phosphate + D-Glyceraldehyde 3-phosphate <=> D-Erythrose 4-phosphate + D-Xylulose 5-phosphate (R01067, EC 2.2.1.1). Catalysed by transketolase: FORMB_04610, FORMB_04620.
D-Glyceraldehyde 3-phosphate + Sedoheptulose 7-phosphate <=> D-Xylulose 5-phosphate + D-Ribose 5-phosphate. Sedoheptulose 7-phosphate + D-Glyceraldehyde 3-phosphate <=> D-Ribose 5-phosphate + D-Xylulose 5-phosphate (R01641, EC 2.2.1.1). Catalysed by transketolase: FORMB_04610, FORMB_04620.
D-Ribose 5-phosphate <=> 5-Phospho-alpha-D-ribose 1-diphosphate. ATP + D-Ribose 5-phosphate <=> AMP + 5-Phospho-alpha-D-ribose 1-diphosphate (R01049, EC 2.7.6.1). Catalysed by ribose-phosphate pyrophosphokinase: FORMB_08240.
D-Glyceraldehyde 3-phosphate + Sedoheptulose 7-phosphate <=> D-Erythrose 4-phosphate + D-Fructose 6-phosphate. Sedoheptulose 7-phosphate + D-Glyceraldehyde 3-phosphate <=> D-Erythrose 4-phosphate + D-Fructose 6-phosphate (R08575, EC 2.2.1.2). Catalysed by transaldolase: FORMB_00120.
D-Fructose 6-phosphate <=> D-Fructose 1,6-bisphosphate. D-Fructose 1,6-bisphosphate + H2O <=> D-Fructose 6-phosphate + Orthophosphate (R00762, EC 3.1.3.11). Catalysed by fructose-1,6-bisphosphatase I: FORMB_07940.
2-Oxoadipate <=> Glutaryl-CoA. 2-Oxoadipate + CoA + NAD+ <=> Glutaryl-CoA + CO2 + NADH + H+ (R01933, EC 1.2.1.-). Catalysed by dihydrolipoyl dehydrogenase: FORMB_01040, FORMB_01250; 2-oxoglutarate dehydrogenase E2 component (dihydrolipoamide succinyltransferase): FORMB_03740, FORMB_14780.
Glutaryl-CoA <=> Crotonoyl-CoA. Glutaryl-CoA + Electron-transferring flavoprotein <=> Crotonoyl-CoA + Reduced electron-transferring flavoprotein + CO2 (R02488, EC 1.3.8.6). Catalysed by glutaryl-CoA dehydrogenase: FORMB_19640.
Indole <=> L-Tryptophan. L-Serine + Indole <=> L-Tryptophan + H2O (R00674, EC 4.2.1.20). Catalysed by tryptophan synthase alpha chain: FORMB_05280; tryptophan synthase beta chain: FORMB_05270.
L-Arginine <=> Agmatine. L-Arginine <=> Agmatine + CO2 (R00566, EC 4.1.1.19). Catalysed by arginine decarboxylase: FORMB_26370.
N1-(3-Aminopropyl)agmatine <=> Spermidine. N1-(3-Aminopropyl)agmatine + H2O <=> Spermidine + Urea (R10347, EC 3.5.3.24). Catalysed by N1-aminopropylagmatine ureohydrolase: FORMB_26360.
Prephenate <=> 3-(4-Hydroxyphenyl)pyruvate. Prephenate + NAD+ <=> 3-(4-Hydroxyphenyl)pyruvate + CO2 + NADH + H+ (R01728, EC 1.3.1.12). Catalysed by prephenate dehydrogenase: FORMB_09780.
Isocitrate <=> Oxalosuccinate. Isocitrate + NADP+ <=> Oxalosuccinate + NADPH + H+ (R01899, EC 1.1.1.42). Catalysed by isocitrate dehydrogenase: FORMB_04170.
Oxalosuccinate <=> 2-Oxoglutarate. Oxalosuccinate <=> 2-Oxoglutarate + CO2 (R00268, EC 1.1.1.42). Catalysed by isocitrate dehydrogenase: FORMB_04170.
(S)-Malate <=> Fumarate. (S)-Malate <=> Fumarate + H2O (R01082, EC 4.2.1.2). Catalysed by fumarate hydratase, class II: FORMB_22890.
D-Glucose 1-phosphate <=> alpha-D-Glucose 6-phosphate (R00959, EC 5.4.2.2). Catalysed by phosphoglucomutase: FORMB_23780.
alpha-D-Glucose 6-phosphate <=> beta-D-Glucose 6-phosphate (R02739, EC 5.3.1.9). Catalysed by glucose-6-phosphate isomerase: FORMB_15410.
alpha-D-Glucose 6-phosphate <=> beta-D-Fructose 6-phosphate (R02740, EC 5.3.1.9). Catalysed by glucose-6-phosphate isomerase: FORMB_15410.
alpha-D-Glucose 6-phosphate <=> D-Fructose 6-phosphate (R13199, EC 5.3.1.9). Catalysed by glucose-6-phosphate isomerase: FORMB_15410.
D-Glucose 1-phosphate <=> D-Glucose 6-phosphate (R08639, EC 5.4.2.2). Catalysed by phosphoglucomutase: FORMB_23780.
D-Glucose 6-phosphate <=> D-Fructose 6-phosphate (R00771, EC 5.3.1.9). Catalysed by glucose-6-phosphate isomerase: FORMB_15410.
Succinate <=> Succinyl-CoA. ATP + Succinate + CoA <=> ADP + Orthophosphate + Succinyl-CoA (R00405, EC 6.2.1.5). Catalysed by succinyl-CoA synthetase alpha subunit: FORMB_00240; succinyl-CoA synthetase beta subunit: FORMB_02680.
Succinate <=> Fumarate. Quinone + Succinate <=> Hydroquinone + Fumarate (R02164, EC 1.3.5.1). Catalysed by succinate dehydrogenase flavoprotein subunit: FORMB_09450; succinate dehydrogenase iron-sulfur subunit: FORMB_09460; succinate dehydrogenase cytochrome b subunit: FORMB_09440.
L-Threonine <=> Glycine. L-Threonine <=> Glycine + Acetaldehyde (R00751, EC 4.1.2.48). Catalysed by threonine aldolase: FORMB_23070.
L-Threonine <=> 2-Oxobutanoate. L-Threonine <=> 2-Oxobutanoate + Ammonia (R00996, EC 4.3.1.19). Catalysed by threonine dehydratase: FORMB_11850.
Links Echinenone and 3'-Hydroxyechinenone. Echinenone + 2 Reduced ferredoxin + H+ + Oxygen <=> 3'-Hydroxyechinenone + 2 Oxidized ferredoxin + H2O (R07561, EC 1.14.15.24). Catalysed by beta-carotene 3-hydroxylase: FORMB_05000.
Links 3'-Hydroxyechinenone and Adonixanthin. 3'-Hydroxyechinenone + 2 Reduced ferredoxin + H+ + Oxygen <=> Adonixanthin + 2 Oxidized ferredoxin + H2O (R07569, EC 1.14.15.24). Catalysed by beta-carotene 3-hydroxylase: FORMB_05000.
Echinenone <=> 3-Hydroxyechinenone. Echinenone + 2 Reduced ferredoxin + H+ + Oxygen <=> 3-Hydroxyechinenone + 2 Oxidized ferredoxin + H2O (R07562, EC 1.14.15.24). Catalysed by beta-carotene 3-hydroxylase: FORMB_05000.
3-Hydroxyechinenone <=> Adonixanthin. 3-Hydroxyechinenone + 2 Reduced ferredoxin + H+ + Oxygen <=> Adonixanthin + 2 Oxidized ferredoxin + H2O (R07570, EC 1.14.15.24). Catalysed by beta-carotene 3-hydroxylase: FORMB_05000.
Fe-coproporphyrin III <=> Coproporphyrin III. Fe-coproporphyrin III + 2 H+ <=> Coproporphyrin III + Fe2+ (R11329, EC 4.99.1.9). Catalysed by protoporphyrin/coproporphyrin ferrochelatase: FORMB_13730.
Aminofructose 6-phosphate <=> Iminoerythrose 4-phosphate. Aminofructose 6-phosphate + D-Ribose 5-phosphate <=> Iminoerythrose 4-phosphate + Sedoheptulose 7-phosphate (R06590, EC 2.2.1.1). Catalysed by transketolase: FORMB_04610, FORMB_04620.
AMP <=> ADP. ATP + AMP <=> 2 ADP (R00127, EC 2.7.4.3). Catalysed by adenylate kinase: FORMB_07600.
IMP <=> 1-(5'-Phosphoribosyl)-5-formamido-4-imidazolecarboxamide. IMP + H2O <=> 1-(5'-Phosphoribosyl)-5-formamido-4-imidazolecarboxamide (R01127, EC 3.5.4.10). Catalysed by phosphoribosylaminoimidazolecarboxamide formyltransferase / IMP cyclohydrolase: FORMB_16200.
IMP <=> Xanthosine 5'-phosphate. IMP + NAD+ + H2O <=> Xanthosine 5'-phosphate + NADH + H+ (R01130, EC 1.1.1.205). Catalysed by IMP dehydrogenase: FORMB_05080.
Xanthosine 5'-phosphate <=> Xanthosine. Xanthosine 5'-phosphate + H2O <=> Xanthosine + Orthophosphate (R02719, EC 3.1.3.5). Catalysed by 5'-nucleotidase: FORMB_21530; 5'/3'-nucleotidase: FORMB_20440.
Xanthosine <=> Xanthine. Xanthosine + Orthophosphate <=> Xanthine + alpha-D-Ribose 1-phosphate (R02297, EC 2.4.2.1). Catalysed by purine-nucleoside phosphorylase: FORMB_08500.
L-Asparagine <=> L-Aspartate. L-Asparagine + H2O <=> L-Aspartate + Ammonia (R00485, EC 3.5.1.1). Catalysed by L-asparaginase: FORMB_15220.
Sulfate <=> Adenylyl sulfate. ATP + Sulfate <=> Diphosphate + Adenylyl sulfate (R00529, EC 2.7.7.4). Catalysed by sulfate adenylyltransferase subunit 1: FORMB_15990; sulfate adenylyltransferase subunit 2: FORMB_15980.
N-Acetylornithine <=> L-Ornithine. N-Acetylornithine + H2O <=> Acetate + L-Ornithine (R00669, EC 3.5.1.16). Catalysed by acetylornithine deacetylase: FORMB_03350.
5-Phosphoribosylamine <=> 5-Phospho-alpha-D-ribose 1-diphosphate. 5-Phosphoribosylamine + Diphosphate + L-Glutamate <=> L-Glutamine + 5-Phospho-alpha-D-ribose 1-diphosphate + H2O (R01072, EC 2.4.2.14). Catalysed by amidophosphoribosyltransferase: FORMB_11760.
L-Leucine <=> 4-Methyl-2-oxopentanoate. L-Leucine + 2-Oxoglutarate <=> 4-Methyl-2-oxopentanoate + L-Glutamate (R01090, EC 2.6.1.42). Catalysed by branched-chain amino acid aminotransferase: FORMB_07690, FORMB_20780, FORMB_24420.
beta-D-Glucose <=> beta-D-Glucose 6-phosphate. Polyphosphate + beta-D-Glucose <=> Polyphosphate + beta-D-Glucose 6-phosphate (R02187, EC 2.7.1.63). Catalysed by polyphosphate glucokinase: FORMB_01370.
alpha-D-Glucose <=> alpha-D-Glucose 6-phosphate. Polyphosphate + alpha-D-Glucose <=> Polyphosphate + alpha-D-Glucose 6-phosphate (R02189, EC 2.7.1.63). Catalysed by polyphosphate glucokinase: FORMB_01370.
N-Acetylornithine <=> N-Acetyl-L-glutamate 5-semialdehyde. N-Acetylornithine + 2-Oxoglutarate <=> N-Acetyl-L-glutamate 5-semialdehyde + L-Glutamate (R02283, EC 2.6.1.11). Catalysed by acetylornithine/N-succinyldiaminopimelate aminotransferase: FORMB_01880, FORMB_03380.
Prunasin <=> Mandelonitrile. Prunasin + H2O <=> Mandelonitrile + D-Glucose (R02558, EC 3.2.1.21). Catalysed by beta-glucosidase: FORMB_10040.
Prunasin <=> Amygdalin. Prunasin + D-Glucose <=> Amygdalin + H2O (R02985, EC 3.2.1.21). Catalysed by beta-glucosidase: FORMB_10040.
(S)-3-Hydroxybutanoyl-CoA <=> Crotonoyl-CoA. (S)-3-Hydroxybutanoyl-CoA <=> Crotonoyl-CoA + H2O (R03026, EC 4.2.1.150). Catalysed by short-chain-enoyl-CoA hydratase: FORMB_13770.
5-Phosphoribosylamine <=> 5'-Phosphoribosylglycinamide. ATP + 5-Phosphoribosylamine + Glycine <=> ADP + Orthophosphate + 5'-Phosphoribosylglycinamide (R04144, EC 6.3.4.13). Catalysed by phosphoribosylamine---glycine ligase: FORMB_13050.
5'-Phosphoribosylglycinamide <=> 5'-Phosphoribosyl-N-formylglycinamide. 10-Formyltetrahydrofolate + 5'-Phosphoribosylglycinamide <=> Tetrahydrofolate + 5'-Phosphoribosyl-N-formylglycinamide (R04325, EC 2.1.2.2). Catalysed by phosphoribosylglycinamide formyltransferase 1: FORMB_11790.
5'-Phosphoribosyl-N-formylglycinamide <=> 2-(Formamido)-N1-(5'-phosphoribosyl)acetamidine. ATP + 5'-Phosphoribosyl-N-formylglycinamide + L-Glutamine + H2O <=> ADP + Orthophosphate + 2-(Formamido)-N1-(5'-phosphoribosyl)acetamidine + L-Glutamate (R04463, EC 6.3.5.3). Catalysed by phosphoribosylformylglycinamidine synthase: FORMB_23740.
2-(Formamido)-N1-(5'-phosphoribosyl)acetamidine <=> Aminoimidazole ribotide. ATP + 2-(Formamido)-N1-(5'-phosphoribosyl)acetamidine <=> ADP + Orthophosphate + Aminoimidazole ribotide (R04208, EC 6.3.3.1). Catalysed by phosphoribosylformylglycinamidine cyclo-ligase: FORMB_20680.
Aminoimidazole ribotide <=> 5-Carboxyamino-1-(5-phospho-D-ribosyl)imidazole. ATP + Aminoimidazole ribotide + HCO3- <=> ADP + Orthophosphate + 5-Carboxyamino-1-(5-phospho-D-ribosyl)imidazole (R07404, EC 6.3.4.18). Catalysed by 5-(carboxyamino)imidazole ribonucleotide synthase: FORMB_07610.
5-Carboxyamino-1-(5-phospho-D-ribosyl)imidazole <=> 1-(5-Phospho-D-ribosyl)-5-amino-4-imidazolecarboxylate (R07405, EC 5.4.99.18). Catalysed by 5-(carboxyamino)imidazole ribonucleotide mutase: FORMB_07620.
1-(5-Phospho-D-ribosyl)-5-amino-4-imidazolecarboxylate <=> 1-(5'-Phosphoribosyl)-5-amino-4-(N-succinocarboxamide)-imidazole. ATP + 1-(5-Phospho-D-ribosyl)-5-amino-4-imidazolecarboxylate + L-Aspartate <=> ADP + Orthophosphate + 1-(5'-Phosphoribosyl)-5-amino-4-(N-succinocarboxamide)-imidazole (R04591, EC 6.3.2.6). Catalysed by phosphoribosylaminoimidazole-succinocarboxamide synthase: FORMB_26740.
1-(5'-Phosphoribosyl)-5-amino-4-(N-succinocarboxamide)-imidazole <=> 1-(5'-Phosphoribosyl)-5-amino-4-imidazolecarboxamide. 1-(5'-Phosphoribosyl)-5-amino-4-(N-succinocarboxamide)-imidazole <=> Fumarate + 1-(5'-Phosphoribosyl)-5-amino-4-imidazolecarboxamide (R04559, EC 4.3.2.2). Catalysed by adenylosuccinate lyase: FORMB_24060.
1-(5'-Phosphoribosyl)-5-amino-4-imidazolecarboxamide <=> 1-(5'-Phosphoribosyl)-5-formamido-4-imidazolecarboxamide. 10-Formyltetrahydrofolate + 1-(5'-Phosphoribosyl)-5-amino-4-imidazolecarboxamide <=> Tetrahydrofolate + 1-(5'-Phosphoribosyl)-5-formamido-4-imidazolecarboxamide (R04560, EC 2.1.2.3). Catalysed by phosphoribosylaminoimidazolecarboxamide formyltransferase / IMP cyclohydrolase: FORMB_16200.
2-Octaprenyl-6-methoxy-1,4-benzoquinone <=> 2-Octaprenyl-3-methyl-6-methoxy-1,4-benzoquinone. 2-Octaprenyl-6-methoxy-1,4-benzoquinone + S-Adenosyl-L-methionine <=> 2-Octaprenyl-3-methyl-6-methoxy-1,4-benzoquinone + S-Adenosyl-L-homocysteine (R04990). Catalysed by demethylmenaquinone methyltransferase / 2-methoxy-6-polyprenyl-1,4-benzoquinol methylase: ubiE.
(S)-3-Methyl-2-oxopentanoic acid + Enzyme N6-(lipoyl)lysine <=> [Dihydrolipoyllysine-residue (2-methylpropanoyl)transferase] S-(2-methylbutanoyl)dihydrolipoyllysine + CO2 (R04225, EC 1.2.4.4). Catalysed by 2-oxoisovalerate dehydrogenase E1 component: FORMB_22840.
Prephytoene diphosphate <=> all-trans-Phytoene + Diphosphate (R07270, EC 2.5.1.32). Catalysed by 15-cis-phytoene synthase: FORMB_04990.
Enzyme N6-(dihydrolipoyl)lysine + NAD+ <=> Enzyme N6-(lipoyl)lysine + NADH + H+ (R07618, EC 1.8.1.4). Catalysed by dihydrolipoyl dehydrogenase: FORMB_01040, FORMB_01250.

Modules complete in this genome
Lysine biosynthesis, DAP aminotransferase pathway, aspartate => lysine (M00527)
Valine/isoleucine biosynthesis, pyruvate => valine / 2-oxobutanoate => isoleucine (M00019)
Tryptophan biosynthesis, chorismate => tryptophan (M00023)
C10-C20 isoprenoid biosynthesis, bacteria (M00364)
Histidine biosynthesis, PRPP => histidine (M00026)
Threonine biosynthesis, aspartate => homoserine => threonine (M00018)
Lycopene biosynthesis, geranylgeranyl-PP => lycopene (M00097)
Leucine biosynthesis, 2-oxoisovalerate => 2-oxoisocaproate (M00432)
dTDP-L-Rha biosynthesis, Glc-1P => dTDP-L-Rha (M00793)

Related pathways
Glycolysis / Gluconeogenesis; Citrate cycle (TCA cycle); Pentose phosphate pathway; Ascorbate and aldarate metabolism; Ubiquinone and other terpenoid-quinone biosynthesis; Arginine biosynthesis; Purine metabolism; Alanine, aspartate and glutamate metabolism; Glycine, serine and threonine metabolism; Monobactam biosynthesis; Cysteine and methionine metabolism; Valine, leucine and isoleucine degradation; Valine, leucine and isoleucine biosynthesis; Lysine biosynthesis; Histidine metabolism; Tryptophan metabolism; Phenylalanine, tyrosine and tryptophan biosynthesis; Novobiocin biosynthesis; Cyanoamino acid metabolism; Starch and sucrose metabolism; Streptomycin biosynthesis; Polyketide sugar unit biosynthesis; Acarbose and validamycin biosynthesis; Glycerophospholipid metabolism; alpha-Linolenic acid metabolism; Glyoxylate and dicarboxylate metabolism; Butanoate metabolism; Riboflavin metabolism; Pantothenate and CoA biosynthesis; Porphyrin metabolism; Terpenoid backbone biosynthesis; Carotenoid biosynthesis; Biosynthesis of various plant secondary metabolites
